AGORA2 Enterococcus faecium TX0082: Thiamine metabolism
Organism: Enterococcus faecium TX0082
7 reactions and 13 genes.

1. tRNA uracil 4-sulfurtransferase (THII)
   Adenylyl-[ThiS protein] + S-sulfanylcysteine-[IscS protein] + NADPH ⇌ AMP + HS-[IscS protein] + NADP+ + Thiocarboxy-[ThiS protein]  (cytosol)
   Genes: 749520.3.634_15.peg

2. thiazole phosphate synthesis (THZPSN)
   ATP + L-cysteine + 1-deoxy-D-xylulose 5-phosphate + L-tyrosine → 4-Hydroxy-benzyl alcohol + 4-Methyl-5-(2-phosphoethyl)-thiazole + L-alanine + AMP + CO2 + H2O + H+ + Diphosphate  (cytosol)
   Genes: unknown gene and (HMPREF9522_RS06470 or E6A31_RS02360 or E6A31_RS02475 or E6A31_RS02355 or HMPREF9522_RS04930) and unknown genes
   MetaNetX MNXR69971

3. Thiamin Pyrophosphokinase (Ec 2.7.6.2) (TMDPK)
   ATP + Thiamin → AMP + H+ + Thiamine diphosphate  (cytosol)
   Genes: HMPREF9522_RS11825
   KEGG R00619; MetaNetX MNXR104886

4. thiaminase (TMN), EC 3.5.99.2
   H2O + Thiamin → 4-Amino-5-hydroxymethyl-2-methylpyrimidine + 4-Methyl-5-(2-hydroxyethyl)-thiazole + H+  (cytosol)
   Genes: nagB or HMPREF9522_RS13060
   MetaNetX MNXR5106

5. hydroxymethylpyrimidine kinase (ATP) (HMPK1), EC 2.7.1.49
   4-Amino-5-hydroxymethyl-2-methylpyrimidine + ATP → 4-Amino-2-methyl-5-phosphomethylpyrimidine + ADP + H+  (cytosol)
   Genes: HMPREF9522_RS14420
   MetaNetX MNXR2985

6. phosphomethylpyrimidine kinase (PMPK), EC 2.7.4.7
   4-Amino-2-methyl-5-phosphomethylpyrimidine + ATP → 2-Methyl-4-amino-5-hydroxymethylpyrimidine diphosphate + ADP  (cytosol)
   Genes: 749520.3.2260_18.peg
   MetaNetX MNXR69768

7. thiamine-phosphate kinase (TMPK), EC 2.7.4.16
   ATP + Thiamin monophosphate → ADP + Thiamine diphosphate  (cytosol)
   Genes: HMPREF9522_RS07000 or E6A31_RS01105

Genes: HMPREF9522_RS14420, 749520.3.2260_18.peg, 749520.3.634_15.peg, HMPREF9522_RS06470, E6A31_RS02360, E6A31_RS02475, E6A31_RS02355, HMPREF9522_RS04930, HMPREF9522_RS11825, nagB, HMPREF9522_RS13060, HMPREF9522_RS07000, E6A31_RS01105